KBase model GCF_000024725.1: Pentose phosphate pathway
Organism: Nitrosococcus halophilus Nc 4
9 reactions and 13 genes.
The model file names no subsystems; reactions are grouped by the subsystem or pathway that their identifiers have in BiGG, VMH, KEGG or MetaCyc, so a group may be only a fragment of its pathway.

reaction | equation | compartment | EC | gene rule | PMID
beta-D-Glucose-6-phosphate:NADP+ 1-oxoreductase | NADP + beta-D-Glucose 6-phosphate ⇌ NADPH + H+ + 6-phospho-D-glucono-1-5-lactone | cytosol | 1.1.1.49 | NHAL_RS10775 and NHAL_RS13805 | -
6-Phospho-D-glucono-1,5-lactone lactonohydrolase | H2O + 6-phospho-D-glucono-1-5-lactone → H+ + 6-Phospho-D-gluconate | cytosol | 3.1.1.31 | NHAL_RS14790 | -
6-Phospho-D-gluconate:NADP+ 2-oxidoreductase (decarboxylating) | NADP + 6-Phospho-D-gluconate → NADPH + CO2 + D-Ribulose5-phosphate | cytosol | 1.1.1.351, 1.1.1.44 | NHAL_RS13810 | -
D-ribose-5-phosphate aldose-ketose-isomerase | ribose-5-phosphate ⇌ D-Ribulose5-phosphate | cytosol | 5.3.1.6 | NHAL_RS02625 | -
D-Ribulose-5-phosphate 3-epimerase | D-Ribulose5-phosphate ⇌ D-Xylulose5-phosphate | cytosol | 5.1.3.1 | NHAL_RS03355 | -
D-Xylulose 5-phosphate D-glyceraldehyde-3-phosphate-lyase (adding phosphate; acetyl-phosphate-forming) | Phosphate + D-Xylulose5-phosphate → H2O + Glyceraldehyde3-phosphate + Acetylphosphate | cytosol | 4.1.2.22, 4.1.2.9 | NHAL_RS03655 | -
sedoheptulose-7-phosphate:D-glyceraldehyde-3-phosphate glyceronetransferase | Glyceraldehyde3-phosphate + Sedoheptulose7-phosphate ⇌ D-fructose-6-phosphate + D-Erythrose4-phosphate | cytosol | 2.2.1.2 | NHAL_RS13830 and NHAL_RS14355 | -
Sedoheptulose-7-phosphate:D-glyceraldehyde-3-phosphate glycolaldehyde transferase | Glyceraldehyde3-phosphate + Sedoheptulose7-phosphate ⇌ ribose-5-phosphate + D-Xylulose5-phosphate | cytosol | 2.2.1.1 | NHAL_RS07705 and NHAL_RS16745 | -
ATP:D-ribose-5-phosphate diphosphotransferase | ATP + ribose-5-phosphate ⇌ AMP + H+ + PRPP | cytosol | 2.7.6.1 | NHAL_RS19025 and NHAL_RS14360 | -

Genes: NHAL_RS02625, NHAL_RS03355, NHAL_RS14790, NHAL_RS13830, NHAL_RS14355, NHAL_RS19025, NHAL_RS14360, NHAL_RS13810, NHAL_RS03655, NHAL_RS07705, NHAL_RS16745, NHAL_RS10775, NHAL_RS13805